Phosphatidylethanolamine Biosynthesis PE(18:0/PGD1) (SMP0127271, PW128890)

Organism: Homo sapiens
Category: Metabolite Pathway / Metabolic

Description:
Phosphatidylethanolamines (PE) are a class of phospholipids that incorporate a phosphoric acid headgroup into a diacylglycerol backbone. They are the second most abundant phospholipid in eukaryotic cell membranes, and contrary to phosphatidylcholine, it is concentrated with phosphatidylserine in the cell membrane's inner leaflet. In Homo sapiens, there exist two phosphatidylethanolamine biosynthesis pathways. In the visualization, all enzymes that are dark green in colour are membrane-localized. The first pathway synthesizes phosphatidylethanolamine from ethanolamine via the Kennedy pathway. First, the cytosol-localized enzyme choline/ethanolamine kinase catalyzes the conversion of choline into phosphocholine. Second, choline-phosphate cytidylyltransferase, localized to the endoplasmic reticulum membrane, catalyzes the conversion of phosphocholine to CDP-choline. Last, choline/ethanolaminephosphotransferase catalyzes phosphatidylcholine biosynthesis from CDP-choline. It requires either magnesium or manganese ions as cofactors. Phosphatidylethanolamine is also synthesized from phosphatidylserine at the mitochondrial inner membrane by phosphatidylserine decarboxylase. Phosphatidylserine, itself, is synthesized using a base-exchange reaction with phosphatidylcholine. This reaction is catalyzed by phosphatidylserine synthase which is located in the endoplasmic reticulum membrane.

Proteins:
Choline/ethanolamine kinase (CHKB, Q9Y259); Ethanolamine-phosphate cytidylyltransferase (PCYT2, Q99447); PhosphatidylSerine SYnthase; Choline/EthanolaminePhosphoTransferase

Genes in the diagram:
CHKA, PTDSS1, PISD, CEPT1

Metabolites:
Adenosine diphosphate; Adenosine triphosphate; Carbon dioxide; CDP-ethanolamine; Choline; Cytidine monophosphate; Cytidine triphosphate; Ethanolamine; Hydrogen Ion; L-Serine; O-Phosphoethanolamine; Phosphatidylcholine; Pyrophosphate

Reactions among these elements:
1. Ethanolamine + Adenosine triphosphate => O-Phosphoethanolamine + Adenosine diphosphate + Hydrogen Ion; enzyme: Choline/ethanolamine kinase (CHKA)
2. Cytidine triphosphate + O-Phosphoethanolamine => Pyrophosphate + CDP-ethanolamine; enzyme: Ethanolamine-phosphate cytidylyltransferase (PCYT2)

References:
PMID 22791820, PMID 10893425, PMID 19915674, PMID 1618328, PMID 16554811, PMID 15489334, PMID 9083101, PMID 14702039